One subsystem of model_modified (SysBioChalmers/EnzymeConstrained_humanModels), a genome-scale metabolic model of Homo sapiens: 25 reactions and 29 genes.

reaction | equation | compartment | EC | gene rule | PMID
HMR_4351 | ribose-5-phosphate ⇌ ribulose-5-phosphate | endoplasmic reticulum | 5.3.1.6 | RPIA | 14690456, 14988808, 15234337, 2843500
HMR_4354 | ribose-1-phosphate ⇌ ribose-5-phosphate | cytosol | 5.4.2.2, 5.4.2.7 | PGM1 or PGM2 | 14953458, 3023765, 5769188, 8050998
HMR_4052 | ATP + ribose-5-phosphate → AMP + H+ + PRPP | cytosol | 2.7.6.1 | PRPS2 or PRPS1 or PRPS1L1 | 11101685, 7572345
HMR_4350 | ADP + H+ + ribose-5-phosphate ⇌ ATP + ribose | cytosol | 2.7.1.15 | BABAM2 or RBKS | 13295274, 17618002
HMR_4841 | H+ + NADH + ribose ⇌ NAD+ + ribitol | cytosol | 1.2.1.5 | ALDH3B1 or ALDH3A1 or ALDH3B2 or ALDH1A3 | 15234337
HMR_4352 | ribose-5-phosphate ⇌ ribulose-5-phosphate | cytosol | 5.3.1.6 | RPIA | 14690456, 14988808, 15234337, 2843500
HMR_4477 | D-xylulose-5-phosphate ⇌ ribulose-5-phosphate | cytosol | 5.1.3.1 | RPE or RPEL1 | 15234337, 234468, 2843500
Ribulose 5-Phosphate 3-Epimerase | 2 ribulose-5-phosphate ⇌ 2 D-xylulose-5-phosphate | cytosol | 5.1.3.1 | RPE | 4382012, 13575411
HMR_4404 | D-xylulose-5-phosphate + erythrose-4-phosphate ⇌ fructose-6-phosphate + GAP | cytosol | 2.2.1.1 | TKTL1 or TKTL2 or TKT | 234468, 2495942, 2843500, 3089282, 5141430, 7115375, 7154948, 9924800
HMR_4565 | GAP + sedoheptulose-7-phosphate ⇌ erythrose-4-phosphate + fructose-6-phosphate | cytosol | 2.2.1.2 | TALDO1 | 8549825
HMR_4398 | 2-deoxy-D-ribose-5-phosphate ⇌ acetaldehyde + GAP | cytosol | 4.1.2.4 | DERA | 4989681, 9226884
HMR_4501 | D-xylulose-5-phosphate + ribose-5-phosphate ⇌ GAP + sedoheptulose-7-phosphate | cytosol | 2.2.1.1 | TKTL1 or TKTL2 or TKT | 13385248, 2495942
HMR_4567 | ADP + H+ + sedoheptulose-1,7-bisphosphate ⇌ ATP + sedoheptulose-7-phosphate | cytosol | 2.7.1.11 | PFKP or PFKL or PFKM | 4084320, 4272358
HMR_4568 | H+ + sedoheptulose-1,7-bisphosphate + UDP ⇌ sedoheptulose-7-phosphate + UTP | cytosol | 2.7.1.11 | PFKP or PFKL or PFKM | 11945275
HMR_4710 | 2-deoxy-D-ribose-1-phosphate ⇌ 2-deoxy-D-ribose-5-phosphate | cytosol | 5.4.2.7 | PGM2 or ST20 | 3023765
HMR_4304 | glucose-6-phosphate + NADP+ → glucono-1,5-lactone-6-phosphate + H+ + NADPH | endoplasmic reticulum | 1.1.1.49 | G6PD | 15774558, 16756494, 2753047, 4169027
HMR_4623 | glucono-1,5-lactone-6-phosphate + H2O → 6-phospho-D-gluconate + H+ | endoplasmic reticulum | 3.1.1.31 | H6PD or PGLS | 3858849, 3932573, 6852020, 971315
HMR_4473 | 6-phospho-D-gluconate + NADP+ → CO2 + NADPH + ribulose-5-phosphate | endoplasmic reticulum | 1.1.1.44 | PGD | 12398160, 1504088, 15558954, 16756494, 2753047, 3943305, 6212636, 7194116, 7225115, 7623792
HMR_8653 | glucono-1,5-lactone-6-phosphate + H+ + NADH ⇌ glucose-6-phosphate + NAD+ | endoplasmic reticulum | 3.1.1.31 | H6PD or PGLS | -
HMR_4306 | glucono-1,5-lactone-6-phosphate + H+ + NADPH ⇌ glucose-6-phosphate + NADP+ | cytosol | 1.1.1.49 | G6PD | 15774558, 16756494, 2753047, 4169027
Glucose 6-Phosphate Dehydrogenase | 3 glucose-6-phosphate + 3 NADP+ → 3 glucono-1,5-lactone-6-phosphate + 3 H+ + 3 NADPH | cytosol | - | G6PD | 4382012, 13575411
HMR_4625 | glucono-1,5-lactone-6-phosphate + H2O → 6-phospho-D-gluconate + H+ | cytosol | 3.1.1.31 | H6PD or PGLS | 3858849, 3932573, 6852020, 971315
HMR_4474 | 6-phospho-D-gluconate + NADP+ → CO2 + NADPH + ribulose-5-phosphate | cytosol | 1.1.1.44 | PGD | 12398160, 1504088, 15558954, 16756494, 2753047, 3943305, 6212636, 7194116, 7225115, 7623792
HMR_4476 | 6-phospho-D-gluconate + ADP + H+ ⇌ ATP + D-gluconic acid | cytosol | 2.3.1.57 | SAT1 or SAT2 | 10978316
6-Phosphogluconolactonase | 3 glucono-1,5-lactone-6-phosphate + 3 H2O → 3 6-phospho-D-gluconate + 3 H+ | cytosol | 3.1.1.31 | PGLS | 4382012, 13575411

Genes: PRPS2, PRPS1, PRPS1L1, G6PD, BABAM2, RBKS, RPIA, PGM1, PGM2, DERA, TKTL1, TKTL2, TKT, PGD, SAT1, SAT2, RPE, RPEL1, TALDO1, PFKP, PFKL, PFKM, H6PD, PGLS, ST20, ALDH3B1, ALDH3A1, ALDH3B2, ALDH1A3

Subsystem: Pentose phosphate pathway